One subsystem of Lactobacillus plantarum strain FlyG9.1.4 (Tjmoutinho/Lactobacillus), a genome-scale metabolic model of Lactiplantibacillus plantarum: 108 reactions and 114 genes.
The model file names no subsystems; reactions are grouped by the subsystem or pathway that their identifiers have in BiGG, VMH, KEGG or MetaCyc, so a group may be only a fragment of its pathway.

- 2 H+ [cytosol] + H2 [cytosol] + Ubiquinone-8 [cytosol] -> 2 H+ [extracellular] + Ubiquinol-8 [cytosol]. hydrogenase (ubiquinone-8: 2 protons) (EC 1.18.99.1), encoded by 1590_._606_._peg_._789.
- H2O [cytosol] + ATP [cytosol] + L-methionine R-oxide [extracellular] -> ADP [cytosol] + Phosphate [cytosol] + H+ [cytosol] + L-methionine R-oxide [cytosol]. L-methionine R-oxide transport via ABC system, encoded by (1590_._606_._peg_._2189 or 1590_._606_._peg_._295 or 1590_._606_._peg_._628) and (1590_._606_._peg_._2191 or 1590_._606_._peg_._294 or 1590_._606_._peg_._627).
- H2O [cytosol] + ATP [cytosol] + Pb [cytosol] -> ADP [cytosol] + Phosphate [cytosol] + H+ [cytosol] + Pb [extracellular]. Lead (Pb+2) ABC transporter, encoded by 1590_._606_._peg_._1215 or 1590_._606_._peg_._2516 or 1590_._606_._peg_._3227.
- Glycine [extracellular] + H+ [extracellular] <-> Glycine [cytosol] + H+ [cytosol]. glycine transport in/out via proton symport (EC 2.A.3.1.-), encoded by 1590_._606_._peg_._1235 or 1590_._606_._peg_._2044 or 1590_._606_._peg_._233.
- H2O [cytosol] + ATP [cytosol] + L-alanylglycine [extracellular] -> ADP [cytosol] + Phosphate [cytosol] + H+ [cytosol] + L-alanylglycine [cytosol]. oligopeptide-transporting ATPase (EC 3.6.3.23, 3.A.1.5.-), encoded by 1590_._606_._peg_._1297 or 1590_._606_._peg_._1295 or 1590_._606_._peg_._1296 or (1590_._606_._peg_._1293 or 1590_._606_._peg_._1458 or 1590_._606_._peg_._2316 or 1590_._606_._peg_._2317 or 1590_._606_._peg_._2415 or 1590_._606_._peg_._2601 or 1590_._606_._peg_._2620).
- H2O [cytosol] + ATP [cytosol] + ala-L-Thr-L [extracellular] -> ADP [cytosol] + Phosphate [cytosol] + H+ [cytosol] + ala-L-Thr-L [cytosol]. Dipeptide transport via ABC system (ala-thr) (EC 3.A.1.5.-), encoded by 1590_._606_._peg_._1297 or 1590_._606_._peg_._1295 or 1590_._606_._peg_._1296 or (1590_._606_._peg_._1293 or 1590_._606_._peg_._1458 or 1590_._606_._peg_._2316 or 1590_._606_._peg_._2317 or 1590_._606_._peg_._2415 or 1590_._606_._peg_._2601 or 1590_._606_._peg_._2620).
- H2O [cytosol] + ATP [cytosol] + ala-L-glu-L [extracellular] -> ADP [cytosol] + Phosphate [cytosol] + H+ [cytosol] + ala-L-glu-L [cytosol]. Dipeptide transport via ABC system (ala-glu) (EC 3.A.1.5.-), encoded by 1590_._606_._peg_._1297 or 1590_._606_._peg_._1295 or 1590_._606_._peg_._1296 or (1590_._606_._peg_._1293 or 1590_._606_._peg_._1458 or 1590_._606_._peg_._2316 or 1590_._606_._peg_._2317 or 1590_._606_._peg_._2415 or 1590_._606_._peg_._2601 or 1590_._606_._peg_._2620).
- Phosphoenolpyruvate [cytosol] + Salicin [extracellular] <-> Pyruvate [cytosol] + Salicin-6P [cytosol]. salicin transport via PEP:Pyr PTS, encoded by (1590_._606_._peg_._1554 or 1590_._606_._peg_._2914 or 1590_._606_._peg_._2928 or 1590_._606_._peg_._3154) and (1590_._606_._peg_._1554 or 1590_._606_._peg_._2914 or 1590_._606_._peg_._2928 or 1590_._606_._peg_._3154) and (1590_._606_._peg_._1554 or 1590_._606_._peg_._2914 or 1590_._606_._peg_._2928 or 1590_._606_._peg_._3154 or 1590_._606_._peg_._498) and 1590_._606_._peg_._1304.
- Phosphoenolpyruvate [cytosol] + GLUM [extracellular] <-> Pyruvate [cytosol] + D-Glucosamine phosphate [cytosol]. D-glucosamine transport via PEP:Pyr PTS, encoded by 1590_._606_._peg_._1304.
- Phosphoenolpyruvate [cytosol] + D-Fructose [extracellular] <-> Pyruvate [cytosol] + D-fructose-1-phosphate [cytosol]. D-fructose transport via PEP:Pyr PTS, encoded by (1590_._606_._peg_._1134 or 1590_._606_._peg_._2918 or 1590_._606_._peg_._2919) and (1590_._606_._peg_._1134 or 1590_._606_._peg_._2918 or 1590_._606_._peg_._2919) and 1590_._606_._peg_._1134 and 1590_._606_._peg_._1304.
- Phosphoenolpyruvate [cytosol] + D-Mannitol [extracellular] <-> Pyruvate [cytosol] + D-mannitol-1-phosphate [cytosol]. mannitol transport via PEP:Pyr PTS, encoded by 1590_._606_._peg_._1304 and 1590_._606_._peg_._2285 and 1590_._606_._peg_._2287 and 1590_._606_._peg_._2287.
- Phosphoenolpyruvate [cytosol] + Maltose [extracellular] <-> Pyruvate [cytosol] + maltose-6-phosphate [cytosol]. maltose transport via PEP:Pyr PTS, encoded by 1590_._606_._peg_._1304.
- Phosphoenolpyruvate [cytosol] + Sucrose [extracellular] <-> Pyruvate [cytosol] + 6-Phosphosucrose [cytosol]. sucrose transport via PEP:Pyr PTS, encoded by (1590_._606_._peg_._2329 or 1590_._606_._peg_._3041) and (1590_._606_._peg_._2329 or 1590_._606_._peg_._3041) and 1590_._606_._peg_._1304.
- Phosphoenolpyruvate [cytosol] + Dulcose [extracellular] <-> Pyruvate [cytosol] + Galactitol 1-phosphate [cytosol]. Galactitol transport via PEP:Pyr PTS, encoded by 1590_._606_._peg_._1304 and 1590_._606_._peg_._2945 and 1590_._606_._peg_._2946.
- Phosphoenolpyruvate [cytosol] + N-Acetyl-D-glucosamine [extracellular] <-> Pyruvate [cytosol] + N-Acetyl-D-glucosamine 6-phosphate [cytosol]. N-Acetyl-D-glucosamine transport via PEP:Pyr PTS, encoded by (1590_._606_._peg_._1051 or 1590_._606_._peg_._1971) and (1590_._606_._peg_._1051 or 1590_._606_._peg_._1971) and 1590_._606_._peg_._1304.
- Phosphoenolpyruvate [cytosol] + Ursin [extracellular] <-> Pyruvate [cytosol] + Arbutin-6P [cytosol]. arbutin transport via PEP:Pyr PTS, encoded by (1590_._606_._peg_._1554 or 1590_._606_._peg_._2914 or 1590_._606_._peg_._2928 or 1590_._606_._peg_._3154) and (1590_._606_._peg_._1554 or 1590_._606_._peg_._2914 or 1590_._606_._peg_._2928 or 1590_._606_._peg_._3154) and (1590_._606_._peg_._1554 or 1590_._606_._peg_._2914 or 1590_._606_._peg_._2928 or 1590_._606_._peg_._3154 or 1590_._606_._peg_._498) and 1590_._606_._peg_._1304.
- Phosphoenolpyruvate [cytosol] + Sorbitol [extracellular] <-> Pyruvate [cytosol] + Sorbitol 6-phosphate [cytosol]. D-sorbitol transport via PEP:Pyr PTS, encoded by 1590_._606_._peg_._1304 and 1590_._606_._peg_._2572 and 1590_._606_._peg_._2574.
- Phosphoenolpyruvate [cytosol] + D-Mannose [extracellular] <-> Pyruvate [cytosol] + D-mannose-6-phosphate [cytosol]. D-mannose transport via PEP:Pyr PTS, encoded by 1590_._606_._peg_._753 or ((1590_._606_._peg_._749 or 1590_._606_._peg_._750 or 1590_._606_._peg_._755) and (1590_._606_._peg_._749 or 1590_._606_._peg_._750 or 1590_._606_._peg_._755) and 1590_._606_._peg_._1304 and 1590_._606_._peg_._754).
- D-Glucose [extracellular] + Phosphoenolpyruvate [cytosol] <-> Pyruvate [cytosol] + D-glucose-6-phosphate [cytosol]. D-glucose transport via PEP:Pyr PTS, encoded by 1590_._606_._peg_._1304.
- Phosphoenolpyruvate [cytosol] + TRHL [extracellular] <-> Pyruvate [cytosol] + Trehalose 6-phosphate [cytosol]. trehalose transport via PEP:Pyr PTS, encoded by (1590_._606_._peg_._2262 or 1590_._606_._peg_._2263 or 1590_._606_._peg_._2264 or 1590_._606_._peg_._3060) and (1590_._606_._peg_._2262 or 1590_._606_._peg_._2263 or 1590_._606_._peg_._2264 or 1590_._606_._peg_._3060) and 1590_._606_._peg_._1304.
- Phosphoenolpyruvate [cytosol] + CELB [extracellular] <-> Pyruvate [cytosol] + cellobiose 6-phoshate [cytosol]. cellobiose transport via PEP:Pyr PTS, encoded by ((1590_._606_._peg_._1014 or 1590_._606_._peg_._1741 or 1590_._606_._peg_._1745 or 1590_._606_._peg_._2245 or 1590_._606_._peg_._2908 or 1590_._606_._peg_._496 or 1590_._606_._peg_._815) and (1590_._606_._peg_._2825 or 1590_._606_._peg_._499)) or (1590_._606_._peg_._1015 or 1590_._606_._peg_._2826 or 1590_._606_._peg_._498).
- H2O [cytosol] + ATP [cytosol] + Cd2+ [cytosol] -> ADP [cytosol] + Phosphate [cytosol] + H+ [cytosol] + Cd2+ [extracellular]. Cadmium-translocating P-type ATPase (EC 3.6.3.3, 3.6.3.46, 3.A.3.-.-), encoded by 1590_._606_._peg_._1215 or 1590_._606_._peg_._2516 or 1590_._606_._peg_._3227.
- H2O [cytosol] + ATP [cytosol] + Glycerol-3-phosphate [extracellular] -> ADP [cytosol] + Phosphate [cytosol] + H+ [cytosol] + Glycerol-3-phosphate [cytosol]. ATP phosphohydrolase (glycerol-3-phosphate-importing) (EC 3.6.3.20, 7.6.2.j), encoded by 1590_._606_._peg_._553 or 1590_._606_._peg_._554.
- H2O [cytosol] -> H2O [extracellular]. H2Ot5, no gene assigned.
- L-Glutamate [extracellular] + Na+ [extracellular] <-> L-Glutamate [cytosol] + Na+ [cytosol]. Na+/glutamate symport, encoded by 1590_._606_._peg_._2454.
- H+ [extracellular] + L-Arabinose [extracellular] <-> H+ [cytosol] + L-Arabinose [cytosol]. L-arabinose transport via proton symport, encoded by 1590_._606_._peg_._2955.
- H2O [cytosol] + ATP [cytosol] + Cys-Gly [extracellular] -> ADP [cytosol] + Phosphate [cytosol] + H+ [cytosol] + Cys-Gly [cytosol]. oligopeptide-transporting ATPase (EC 3.6.3.23, 3.A.1.5.-), encoded by 1590_._606_._peg_._1297 or 1590_._606_._peg_._1295 or 1590_._606_._peg_._1296 or (1590_._606_._peg_._1293 or 1590_._606_._peg_._1458 or 1590_._606_._peg_._2316 or 1590_._606_._peg_._2317 or 1590_._606_._peg_._2415 or 1590_._606_._peg_._2601 or 1590_._606_._peg_._2620).
- H+ [extracellular] + GLCN [extracellular] <-> H+ [cytosol] + GLCN [cytosol]. D-gluconate transport via proton symport, reversible, encoded by 1590_._606_._peg_._1282.
- NH3 [extracellular] <-> NH3 [cytosol]. Ammonia transport via diffusion, encoded by 1590_._606_._peg_._2180.
- H2O [cytosol] + ATP [cytosol] + Fe2+ [extracellular] -> ADP [cytosol] + Phosphate [cytosol] + H+ [cytosol] + Fe2+ [cytosol]. iron (II) transport via ABC system, encoded by 1590_._606_._peg_._3266.
- H2O [cytosol] + ATP [cytosol] + Gly-Met [extracellular] -> ADP [cytosol] + Phosphate [cytosol] + H+ [cytosol] + Gly-Met [cytosol]. oligopeptide-transporting ATPase (EC 3.6.3.23, 3.A.1.5.-), encoded by 1590_._606_._peg_._1297 or 1590_._606_._peg_._1295 or 1590_._606_._peg_._1296 or (1590_._606_._peg_._1293 or 1590_._606_._peg_._1458 or 1590_._606_._peg_._2316 or 1590_._606_._peg_._2317 or 1590_._606_._peg_._2415 or 1590_._606_._peg_._2601 or 1590_._606_._peg_._2620).
- H2O [cytosol] + ATP [cytosol] + Phosphate [extracellular] <-> ADP [cytosol] + 2 Phosphate [cytosol] + H+ [cytosol]. phosphate-transporting ATPase (EC 3.6.3.27, 3.A.1.7.-, 7.3.2.1), encoded by (1590_._606_._peg_._1407 or 1590_._606_._peg_._1417) and (1590_._606_._peg_._1420 or 1590_._606_._peg_._1421) and 1590_._606_._peg_._1418 and 1590_._606_._peg_._1419.
- H2O [cytosol] + ATP [cytosol] + L-Methionine [extracellular] -> ADP [cytosol] + Phosphate [cytosol] + L-Methionine [cytosol] + H+ [cytosol]. nonpolar-amino-acid-transporting ATPase (EC 3.6.3.22), encoded by (1590_._606_._peg_._2189 or 1590_._606_._peg_._295 or 1590_._606_._peg_._628) and (1590_._606_._peg_._2191 or 1590_._606_._peg_._294 or 1590_._606_._peg_._627).
- 0.5 O2 [cytosol] + 2.5 H+ [cytosol] + Ubiquinol-8 [cytosol] -> H2O [cytosol] + 2.5 H+ [extracellular] + Ubiquinone-8 [cytosol]. cytochrome oxidase bo3 (ubiquinol-8: 2.5 protons), encoded by 1590_._606_._peg_._789 and 1590_._606_._peg_._790.
- H2O [cytosol] + ATP [cytosol] + Choline sulfate [extracellular] -> ADP [cytosol] + Phosphate [cytosol] + H+ [cytosol] + Choline sulfate [cytosol]. Choline ABC transport, encoded by 1590_._606_._peg_._425.
- H2O [cytosol] + ATP [cytosol] + Zn2+ [extracellular] -> ADP [cytosol] + Phosphate [cytosol] + Zn2+ [cytosol] + H+ [cytosol]. zinc transport via ABC system (EC 3.A.1.15.-, 7.2.2.s), encoded by 1590_._606_._peg_._1718.
- H2O [cytosol] + ATP [cytosol] + Choline [extracellular] -> ADP [cytosol] + Phosphate [cytosol] + H+ [cytosol] + Choline [cytosol]. choline transport via ABC system, encoded by 1590_._606_._peg_._425.
- H2O [cytosol] + ATP [cytosol] + ala-L-asp-L [extracellular] -> ADP [cytosol] + Phosphate [cytosol] + H+ [cytosol] + ala-L-asp-L [cytosol]. oligopeptide-transporting ATPase (EC 3.6.3.23, 3.A.1.5.-), encoded by 1590_._606_._peg_._1297 or 1590_._606_._peg_._1295 or 1590_._606_._peg_._1296 or (1590_._606_._peg_._1293 or 1590_._606_._peg_._1458 or 1590_._606_._peg_._2316 or 1590_._606_._peg_._2317 or 1590_._606_._peg_._2415 or 1590_._606_._peg_._2601 or 1590_._606_._peg_._2620).
- H2O [cytosol] + ATP [cytosol] + Gly-Phe [extracellular] -> ADP [cytosol] + Phosphate [cytosol] + H+ [cytosol] + Gly-Phe [cytosol]. Gly-Phe ABC transporters (EC 3.A.1.5.-), encoded by 1590_._606_._peg_._1297 or 1590_._606_._peg_._1295 or 1590_._606_._peg_._1296 or (1590_._606_._peg_._1293 or 1590_._606_._peg_._1458 or 1590_._606_._peg_._2316 or 1590_._606_._peg_._2317 or 1590_._606_._peg_._2415 or 1590_._606_._peg_._2601 or 1590_._606_._peg_._2620).
- H+ [extracellular] + D-Serine [extracellular] <-> H+ [cytosol] + D-Serine [cytosol]. D-serine transport via proton symport (EC 2.A.3.1.-), encoded by 1590_._606_._peg_._1235 or 1590_._606_._peg_._2044 or 1590_._606_._peg_._233.
- L-Serine [extracellular] + H+ [extracellular] <-> L-Serine [cytosol] + H+ [cytosol]. SERt2 (EC 2.A.42.-.-), encoded by (1590_._606_._peg_._1235 or 1590_._606_._peg_._2044 or 1590_._606_._peg_._233) or 1590_._606_._peg_._1699.
- H+ [extracellular] + Xylose [extracellular] <-> H+ [cytosol] + Xylose [cytosol]. D-xylose transport in via proton symport, encoded by 1590_._606_._peg_._2955 or (1590_._606_._peg_._1637 or 1590_._606_._peg_._2200).
- H2O [cytosol] + ATP [cytosol] + Ferrichrome [extracellular] -> ADP [cytosol] + Phosphate [cytosol] + H+ [cytosol] + Ferrichrome [cytosol]. ferrichrome transport via ABC system, encoded by 1590_._606_._peg_._3180.
- H2O [cytosol] + ATP [cytosol] + D-Methionine [extracellular] -> ADP [cytosol] + Phosphate [cytosol] + H+ [cytosol] + D-Methionine [cytosol]. D-methionine transport via ABC system (EC 7.4.2.j), encoded by (1590_._606_._peg_._2189 or 1590_._606_._peg_._295 or 1590_._606_._peg_._628) and (1590_._606_._peg_._2191 or 1590_._606_._peg_._294 or 1590_._606_._peg_._627).
- H2O [cytosol] + ATP [cytosol] + Butyro-betaine [extracellular] -> ADP [cytosol] + Phosphate [cytosol] + H+ [cytosol] + Butyro-betaine [cytosol]. Butyro-betaine ABC transport, encoded by 1590_._606_._peg_._2448 and 1590_._606_._peg_._2449 and 1590_._606_._peg_._2449.
- H2O [cytosol] + ATP [cytosol] + Gly-Cys [extracellular] -> ADP [cytosol] + Phosphate [cytosol] + H+ [cytosol] + Gly-Cys [cytosol]. Gly-Cys ABC transporters (EC 3.A.1.5.-), encoded by 1590_._606_._peg_._1297 or 1590_._606_._peg_._1295 or 1590_._606_._peg_._1296 or (1590_._606_._peg_._1293 or 1590_._606_._peg_._1458 or 1590_._606_._peg_._2316 or 1590_._606_._peg_._2317 or 1590_._606_._peg_._2415 or 1590_._606_._peg_._2601 or 1590_._606_._peg_._2620).
- H+ [extracellular] + XAN [extracellular] <-> H+ [cytosol] + XAN [cytosol]. Xanthine ion-coupled transport (EC 2.A.40.-.-), encoded by 1590_._606_._peg_._2758.
- H2O [cytosol] + ATP [cytosol] + Gly-Gln [extracellular] -> ADP [cytosol] + Phosphate [cytosol] + H+ [cytosol] + Gly-Gln [cytosol]. oligopeptide-transporting ATPase (EC 3.6.3.23, 3.A.1.5.-), encoded by 1590_._606_._peg_._1297 or 1590_._606_._peg_._1295 or 1590_._606_._peg_._1296 or (1590_._606_._peg_._1293 or 1590_._606_._peg_._1458 or 1590_._606_._peg_._2316 or 1590_._606_._peg_._2317 or 1590_._606_._peg_._2415 or 1590_._606_._peg_._2601 or 1590_._606_._peg_._2620).
- H+ [extracellular] + Allantoin [extracellular] <-> H+ [cytosol] + Allantoin [cytosol]. allantoin transport in via proton symport, encoded by 1590_._606_._peg_._1207.
- H+ [extracellular] + Riboflavin [extracellular] <-> H+ [cytosol] + Riboflavin [cytosol]. riboflavin transport in via proton symport, encoded by 1590_._606_._peg_._169.
- H+ [extracellular] + D-Alanine [extracellular] <-> H+ [cytosol] + D-Alanine [cytosol]. D-alanine transport via proton symport (EC 2.A.3.1.-), encoded by (1590_._606_._peg_._1235 or 1590_._606_._peg_._2044 or 1590_._606_._peg_._233) or (1590_._606_._peg_._1235 or 1590_._606_._peg_._2044 or 1590_._606_._peg_._233).
- H+ [extracellular] + Galactose [extracellular] <-> H+ [cytosol] + Galactose [cytosol]. D-galactose transport in via proton symport, encoded by 1590_._606_._peg_._2955.
- H+ [extracellular] + Cytosine [extracellular] <-> H+ [cytosol] + Cytosine [cytosol]. cytosine transport in via proton symport, encoded by 1590_._606_._peg_._1207.
- L-Malate [extracellular] + Na+ [extracellular] <-> L-Malate [cytosol] + Na+ [cytosol]. Na+/malate symporter, encoded by 1590_._606_._peg_._1387 or 1590_._606_._peg_._2650.
- H+ [extracellular] + L-Malate [extracellular] <-> H+ [cytosol] + L-Malate [cytosol]. Maltose permease MAL31 (EC 2.A.56.-.-), encoded by 1590_._606_._peg_._1387 or 1590_._606_._peg_._2650.
- H+ [extracellular] + Thiamin [extracellular] <-> H+ [cytosol] + Thiamin [cytosol]. Thiamine transporter, encoded by 1590_._606_._peg_._1207.
- H+ [extracellular] + L-Lactate [extracellular] <-> H+ [cytosol] + L-Lactate [cytosol]. L-lactate reversible transport via proton symport, encoded by 1590_._606_._peg_._230.
- L-Lysine [extracellular] + H+ [extracellular] <-> L-Lysine [cytosol] + H+ [cytosol]. L-lysine reversible transport via proton symport, encoded by 1590_._606_._peg_._2148.
- H2O [cytosol] + ATP [cytosol] + BET [extracellular] -> ADP [cytosol] + Phosphate [cytosol] + H+ [cytosol] + BET [cytosol]. Glycine betaine transport via ABC system (EC 3.A.1.12.-), encoded by (1590_._606_._peg_._2448 and 1590_._606_._peg_._2449 and 1590_._606_._peg_._2449) or 1590_._606_._peg_._2448.
- H2O [cytosol] + ATP [cytosol] + Gly-Tyr [extracellular] -> ADP [cytosol] + Phosphate [cytosol] + H+ [cytosol] + Gly-Tyr [cytosol]. Gly-Try ABC transporters (EC 3.A.1.5.-), encoded by 1590_._606_._peg_._1297 or 1590_._606_._peg_._1295 or 1590_._606_._peg_._1296 or (1590_._606_._peg_._1293 or 1590_._606_._peg_._1458 or 1590_._606_._peg_._2316 or 1590_._606_._peg_._2317 or 1590_._606_._peg_._2415 or 1590_._606_._peg_._2601 or 1590_._606_._peg_._2620).
- H2O [cytosol] + ATP [cytosol] + fe3 [extracellular] -> ADP [cytosol] + Phosphate [cytosol] + H+ [cytosol] + fe3 [cytosol]. ATP phosphohydrolase (ferric-ion-transporting) (EC 3.6.3.30, 7.2.2.e), no gene assigned.
- H+ [cytosol] + Na+ [extracellular] <-> H+ [extracellular] + Na+ [cytosol]. Proton sodium antiport, encoded by (1590_._606_._peg_._1775 or 1590_._606_._peg_._2461) or (1590_._606_._peg_._1487 or 1590_._606_._peg_._1570 or 1590_._606_._peg_._2428 or 1590_._606_._peg_._2730) or (1590_._606_._peg_._1487 or 1590_._606_._peg_._1570 or 1590_._606_._peg_._2428 or 1590_._606_._peg_._2730).
- Mn2+ [extracellular] + H+ [extracellular] -> Mn2+ [cytosol] + H+ [cytosol]. manganese transport in via proton symport (EC 2.A.55.-.-), encoded by 1590_._606_._peg_._1030 or 1590_._606_._peg_._2131 or 1590_._606_._peg_._2256.
- Co2+ [cytosol] <-> Co2+ [extracellular]. cobalt transport in/out via permease (no H+), encoded by 1590_._606_._peg_._1828.
- H2O [cytosol] + ATP [cytosol] + ARSENOBETAINE [extracellular] -> ADP [cytosol] + Phosphate [cytosol] + H+ [cytosol] + ARSENOBETAINE [cytosol]. arsenobetaine transport in via ABC system, encoded by 1590_._606_._peg_._2448 and 1590_._606_._peg_._2449 and 1590_._606_._peg_._2449.
- H2O [cytosol] + ATP [cytosol] + L-Methionine S-oxide [extracellular] -> ADP [cytosol] + Phosphate [cytosol] + H+ [cytosol] + L-Methionine S-oxide [cytosol]. L-methionine S-oxide transport via ABC system, encoded by (1590_._606_._peg_._2189 or 1590_._606_._peg_._295 or 1590_._606_._peg_._628) and (1590_._606_._peg_._2191 or 1590_._606_._peg_._294 or 1590_._606_._peg_._627).
- 2-Oxoglutarate [extracellular] + H+ [extracellular] <-> 2-Oxoglutarate [cytosol] + H+ [cytosol]. Transport of a-ketoglutarate, extracellular (EC 2.A.1.6.-), encoded by 1590_._606_._peg_._1387 or 1590_._606_._peg_._2650.
- H2O [cytosol] + ATP [cytosol] + Hg2+ [cytosol] -> ADP [cytosol] + Phosphate [cytosol] + H+ [cytosol] + Hg2+ [extracellular]. Mercury (Hg+2) ABC transporter, encoded by 1590_._606_._peg_._1215 or 1590_._606_._peg_._2516 or 1590_._606_._peg_._3227.
- H2O [cytosol] + ATP [cytosol] + Ala-Leu [extracellular] -> ADP [cytosol] + Phosphate [cytosol] + H+ [cytosol] + Ala-Leu [cytosol]. oligopeptide-transporting ATPase (EC 3.6.3.23, 3.A.1.5.-), encoded by 1590_._606_._peg_._1297 or 1590_._606_._peg_._1295 or 1590_._606_._peg_._1296 or (1590_._606_._peg_._1293 or 1590_._606_._peg_._1458 or 1590_._606_._peg_._2316 or 1590_._606_._peg_._2317 or 1590_._606_._peg_._2415 or 1590_._606_._peg_._2601 or 1590_._606_._peg_._2620).
- H2O [cytosol] + ATP [cytosol] + gly-asp-L [extracellular] -> ADP [cytosol] + Phosphate [cytosol] + H+ [cytosol] + gly-asp-L [cytosol]. oligopeptide-transporting ATPase (EC 3.6.3.23), encoded by 1590_._606_._peg_._1297 or 1590_._606_._peg_._1295 or 1590_._606_._peg_._1296 or (1590_._606_._peg_._1293 or 1590_._606_._peg_._1458 or 1590_._606_._peg_._2316 or 1590_._606_._peg_._2317 or 1590_._606_._peg_._2415 or 1590_._606_._peg_._2601 or 1590_._606_._peg_._2620).
- Succinate [cytosol] + Citrate [extracellular] <-> Succinate [extracellular] + Citrate [cytosol]. Citrate transport via succinate antiport, encoded by 1590_._606_._peg_._1376.
- 0.5 O2 [cytosol] + 2 H+ [cytosol] + Menaquinol 8 [cytosol] -> H2O [cytosol] + 2 H+ [extracellular] + Menaquinone 8 [cytosol]. cytochrome oxidase bd (menaquinol-8: 2 protons), encoded by 1590_._606_._peg_._789 or 1590_._606_._peg_._790.
- H2O [cytosol] + ATP [cytosol] + D-Ribose [extracellular] -> ADP [cytosol] + Phosphate [cytosol] + H+ [cytosol] + D-Ribose [cytosol]. monosaccharide-transporting ATPase (EC 3.6.3.17), encoded by 1590_._606_._peg_._2578.
- H+ [extracellular] + HYXN [extracellular] <-> H+ [cytosol] + HYXN [cytosol]. Hypoxanthine ion-coupled transport, encoded by 1590_._606_._peg_._1521 or 1590_._606_._peg_._2760.
- H2O [cytosol] + ATP [cytosol] + crotonobetaine [extracellular] -> ADP [cytosol] + Phosphate [cytosol] + H+ [cytosol] + crotonobetaine [cytosol]. Crotono-betaine ABC transport, encoded by 1590_._606_._peg_._2448 and 1590_._606_._peg_._2449 and 1590_._606_._peg_._2449.
- H2O [cytosol] + ATP [cytosol] + gly-pro-L [extracellular] -> ADP [cytosol] + Phosphate [cytosol] + H+ [cytosol] + gly-pro-L [cytosol]. Dipeptide transport via ABC system (gly-pro-L) (EC 3.A.1.5.-), encoded by 1590_._606_._peg_._1297 or 1590_._606_._peg_._1295 or 1590_._606_._peg_._1296 or (1590_._606_._peg_._1293 or 1590_._606_._peg_._1458 or 1590_._606_._peg_._2316 or 1590_._606_._peg_._2317 or 1590_._606_._peg_._2415 or 1590_._606_._peg_._2601 or 1590_._606_._peg_._2620).
- H2O [cytosol] + ATP [cytosol] + Gly-Leu [extracellular] -> ADP [cytosol] + Phosphate [cytosol] + H+ [cytosol] + Gly-Leu [cytosol]. Gly-Leu ABC transporters (EC 3.A.1.5.-), encoded by 1590_._606_._peg_._1297 or 1590_._606_._peg_._1295 or 1590_._606_._peg_._1296 or (1590_._606_._peg_._1293 or 1590_._606_._peg_._1458 or 1590_._606_._peg_._2316 or 1590_._606_._peg_._2317 or 1590_._606_._peg_._2415 or 1590_._606_._peg_._2601 or 1590_._606_._peg_._2620).
- H2O [cytosol] + ATP [cytosol] + BIOT [extracellular] -> ADP [cytosol] + Phosphate [cytosol] + H+ [cytosol] + BIOT [cytosol]. Biotin ABC transporter, encoded by 1590_._606_._peg_._2195.
- H2O [cytosol] + ATP [cytosol] + Mn2+ [extracellular] -> ADP [cytosol] + Phosphate [cytosol] + Mn2+ [cytosol] + H+ [cytosol]. ABC-type manganese permease complex (EC 3.6.3.35, 3.A.1.15.-, 7.2.2.c), encoded by 1590_._606_._peg_._1382 and 1590_._606_._peg_._1383 and 1590_._606_._peg_._1384.
- O2 [extracellular] <-> O2 [cytosol]. O2 transport via diffusion, no gene assigned.
- H2O [cytosol] + ATP [cytosol] + gly-glu-L [extracellular] -> ADP [cytosol] + Phosphate [cytosol] + H+ [cytosol] + gly-glu-L [cytosol]. Dipeptide transport via ABC system (gly-glu), encoded by 1590_._606_._peg_._1297 or 1590_._606_._peg_._1295 or 1590_._606_._peg_._1296 or (1590_._606_._peg_._1293 or 1590_._606_._peg_._1458 or 1590_._606_._peg_._2316 or 1590_._606_._peg_._2317 or 1590_._606_._peg_._2415 or 1590_._606_._peg_._2601 or 1590_._606_._peg_._2620).
- H2O [cytosol] + ATP [cytosol] + Ala-Gln [extracellular] -> ADP [cytosol] + Phosphate [cytosol] + H+ [cytosol] + Ala-Gln [cytosol]. oligopeptide-transporting ATPase (EC 3.6.3.23, 3.A.1.5.-), encoded by 1590_._606_._peg_._1297 or 1590_._606_._peg_._1295 or 1590_._606_._peg_._1296 or (1590_._606_._peg_._1293 or 1590_._606_._peg_._1458 or 1590_._606_._peg_._2316 or 1590_._606_._peg_._2317 or 1590_._606_._peg_._2415 or 1590_._606_._peg_._2601 or 1590_._606_._peg_._2620).
- H+ [extracellular] + Uracil [extracellular] <-> H+ [cytosol] + Uracil [cytosol]. Uracil permease (EC 2.A.40.-.-), encoded by 1590_._606_._peg_._1207 or 1590_._606_._peg_._647.
- H2O [cytosol] + ATP [cytosol] + L-Glutamine [extracellular] -> ADP [cytosol] + Phosphate [cytosol] + L-Glutamine [cytosol] + H+ [cytosol]. ATP phosphohydrolase (polar-amino-acid-importing) (EC 3.6.3.21, 7.4.2.1), encoded by 1590_._606_._peg_._1548.
- H2O [cytosol] + ATP [cytosol] + met-L-ala-L [extracellular] -> ADP [cytosol] + Phosphate [cytosol] + H+ [cytosol] + met-L-ala-L [cytosol]. Dipeptide transport via ABC system (met-ala) (EC 3.A.1.5.-), encoded by 1590_._606_._peg_._1297 or 1590_._606_._peg_._1295 or 1590_._606_._peg_._1296 or (1590_._606_._peg_._1293 or 1590_._606_._peg_._1458 or 1590_._606_._peg_._2316 or 1590_._606_._peg_._2317 or 1590_._606_._peg_._2415 or 1590_._606_._peg_._2601 or 1590_._606_._peg_._2620).
- H2O [cytosol] + ATP [cytosol] + gly-asn-L [extracellular] -> ADP [cytosol] + Phosphate [cytosol] + H+ [cytosol] + gly-asn-L [cytosol]. Dipeptide transport via ABC system (gly-asn) (EC 3.A.1.5.-), encoded by 1590_._606_._peg_._1297 or 1590_._606_._peg_._1295 or 1590_._606_._peg_._1296 or (1590_._606_._peg_._1293 or 1590_._606_._peg_._1458 or 1590_._606_._peg_._2316 or 1590_._606_._peg_._2317 or 1590_._606_._peg_._2415 or 1590_._606_._peg_._2601 or 1590_._606_._peg_._2620).
- K+ [extracellular] <-> K+ [cytosol]. Potassium uptake (EC 1.A.1.-.-), encoded by 1590_._606_._peg_._2064.
- H2O [cytosol] + ATP [cytosol] + Ala-His [extracellular] -> ADP [cytosol] + Phosphate [cytosol] + H+ [cytosol] + Ala-His [cytosol]. oligopeptide-transporting ATPase (EC 3.6.3.23, 3.A.1.5.-), encoded by 1590_._606_._peg_._1297 or 1590_._606_._peg_._1295 or 1590_._606_._peg_._1296 or (1590_._606_._peg_._1293 or 1590_._606_._peg_._1458 or 1590_._606_._peg_._2316 or 1590_._606_._peg_._2317 or 1590_._606_._peg_._2415 or 1590_._606_._peg_._2601 or 1590_._606_._peg_._2620).
- H2O [cytosol] + ATP [cytosol] + Thiamin [extracellular] -> ADP [cytosol] + Phosphate [cytosol] + H+ [cytosol] + Thiamin [cytosol]. thiamine transport via ABC system (EC 7.6.2.p), encoded by 1590_._606_._peg_._2299 and 1590_._606_._peg_._2300.
- CO2 [extracellular] <-> CO2 [cytosol]. CO2 transporter via diffusion, no gene assigned.
- H+ [extracellular] + Folate [extracellular] -> H+ [cytosol] + Folate [cytosol]. folate transport via proton simport, no gene assigned.
- Lanosterol [extracellular] -> Lanosterol [cytosol]. ATP-dependent permease AUS1, no gene assigned.
- H2O [cytosol] + ATP [cytosol] + Heme [extracellular] -> ADP [cytosol] + Phosphate [cytosol] + Heme [cytosol] + H+ [cytosol]. Heme transport via ABC system, no gene assigned.
- PAN [extracellular] + Na+ [extracellular] -> PAN [cytosol] + Na+ [cytosol]. Pantothenate sodium symporter, no gene assigned.
- H+ [extracellular] + ocdca [extracellular] -> H+ [cytosol] + ocdca [cytosol]. Octadecanoate transport via proton symport, no gene assigned.
- H+ [extracellular] + L-Isoleucine [extracellular] -> H+ [cytosol] + L-Isoleucine [cytosol]. Branched chain amino acid:H+ symporter (Isoleucine), no gene assigned.
- Menaquinone 7 [extracellular] -> Menaquinone 7 [cytosol]. Menaquinone transport, no gene assigned.
- H+ [extracellular] + L-Valine [extracellular] -> H+ [cytosol] + L-Valine [cytosol]. L-valine transport in via proton symport, no gene assigned.
- NAD [cytosol] + 2.8 H+ [extracellular] + 2-Demethylmenaquinol 8 [cytosol] -> NADH [cytosol] + 3.8 H+ [cytosol] + 2-Demethylmenaquinone 8 [cytosol]. NADH dehydrogenase (demethylmenaquinone-8 & 2.8 protons) (EC 1.6.5.3), no gene assigned.
- H2O [cytosol] + ATP [cytosol] + Spermidine [extracellular] -> ADP [cytosol] + Phosphate [cytosol] + H+ [cytosol] + Spermidine [cytosol]. spermidine transport via ABC system (EC 3.6.3.31), no gene assigned.
- Sulfate [extracellular] + H+ [extracellular] -> Sulfate [cytosol] + H+ [cytosol]. sulfate transport in via proton symport (EC 2.A.53.-.-), no gene assigned.
- Nicotinamide ribonucleotide [extracellular] -> Nicotinamide ribonucleotide [cytosol]. NMN permease, no gene assigned.
- Ca2+ [extracellular] + H+ [cytosol] -> Ca2+ [cytosol] + H+ [extracellular]. calcium transport in/out via proton antiporter (EC 2.A.19.-.-), no gene assigned.
- Cl- [extracellular] -> Cl- [cytosol]. chlorideion transport out via diffusion, no gene assigned.
- H2O [cytosol] + ATP [cytosol] + Cu2+ [extracellular] -> ADP [cytosol] + Phosphate [cytosol] + Cu2+ [cytosol] + H+ [cytosol]. Copper transport via ABC system, encoded by 1590_._606_._peg_._1215 or 1590_._606_._peg_._2516 or 1590_._606_._peg_._3227.
- H2O [cytosol] + ATP [cytosol] + Cu2+ [cytosol] -> ADP [cytosol] + Phosphate [cytosol] + Cu2+ [extracellular] + H+ [cytosol]. Copper-transporting ATPase (EC 3.6.3.-, 3.6.3.4, 3.A.3.-.-), encoded by 1590_._606_._peg_._1215 or 1590_._606_._peg_._2516 or 1590_._606_._peg_._3227.
- H2O [cytosol] + ATP [cytosol] + Mg [extracellular] -> ADP [cytosol] + Phosphate [cytosol] + H+ [cytosol] + Mg [cytosol]. Mg2+-importing ATPase (EC 3.6.3.2, 7.2.2.m), no gene assigned.
- Mg [cytosol] <-> Mg [extracellular]. magnesium transport in/out via permease (no H+) (EC 1.A.35.-.-), encoded by 1590_._606_._peg_._1828.

Subsystem: Transport